Cardiolipin Biosynthesis CL(22:5(4Z,7Z,10Z,13Z,16Z)/16:1(9Z)/18:0/22:5(4Z,7Z,10Z,13Z,16Z)) (SMP0316850)

Organism: Mus musculus
Category: Metabolite Pathway / Metabolic

Summary:
Cardiolipin (CL) is an important component of the inner mitochondrial membrane where it constitutes about 20% of the total lipid composition. It is essential for the optimal function of numerous enzymes that are involved in mitochondrial energy metabolism (Wikipedia). Cardiolipin biosynthesis occurs mainly in the mitochondria, but there also exists an alternative synthesis route for CDP-diacylglycerol that takes place in the endoplasmic reticulum. This second route may supplement this pathway. All membrane-localized enzymes are coloured dark green in the image. First, dihydroxyacetone phosphate (or glycerone phosphate) from glycolysis is used by the cytosolic enzyme glycerol-3-phosphate dehydrogenase [NAD(+)] to synthesize sn-glycerol 3-phosphate. Second, the mitochondrial outer membrane enzyme glycerol-3-phosphate acyltransferase esterifies an acyl-group to the sn-1 position of sn-glycerol 3-phosphate to form 1-acyl-sn-glycerol 3-phosphate (lysophosphatidic acid or LPA). Third, the enzyme 1-acyl-sn-glycerol-3-phosphate acyltransferase converts LPA into phosphatidic acid (PA or 1,2-diacyl-sn-glycerol 3-phosphate) by esterifying an acyl-group to the sn-2 position of the glycerol backbone. PA is then transferred to the inner mitochondrial membrane to continue cardiolipin synthesis. Fourth, magnesium-dependent phosphatidate cytidylyltransferase catalyzes the conversion of PA into CDP-diacylglycerol. Fifth, CDP-diacylglycerol--glycerol-3-phosphate 3-phosphatidyltransferase synthesizes phosphatidylglycerophosphate (PGP). Sixth, phosphatidylglycerophosphatase and protein-tyrosine phosphatase dephosphorylates PGP to form phosphatidylglycerol (PG). Last, cardiolipin synthase catalyzes the synthesis of cardiolipin by transferring a phosphatidyl group from a second CDP-diacylglycerol to PG. It requires a divalent metal cation cofactor.

Reactions among these elements:
1. Dihydroxyacetone phosphate + NADH => Glycerol 3-phosphate + NAD; enzyme: Glycerol-3-phosphate dehydrogenase [NAD(+)], cytoplasmic (Gpd1)
2. Osbondoyl-CoA + Glycerol 3-phosphate => Coenzyme A + LysoPA(22:5(4Z,7Z,10Z,13Z,16Z)/0:0); enzyme: Glycerol-3-phosphate acyltransferase (Gpam)
3. LysoPA(22:5(4Z,7Z,10Z,13Z,16Z)/0:0) + Palmitoleyl-CoA => PA(22:5(4Z,7Z,10Z,13Z,16Z)/16:1(9Z)) + Coenzyme A; enzyme: 1-Acyl-sn-glycerol-3-phosphate acyltransferase epsilon (Agpat5)
4. Cytidine triphosphate + PA(22:5(4Z,7Z,10Z,13Z,16Z)/16:1(9Z)) => Pyrophosphate + CDP-DG(22:5(4Z,7Z,10Z,13Z,16Z)/16:1(9Z)); enzyme: Phosphatidate cytidylyltransferase 2 (Cds2)
5. CDP-DG(22:5(4Z,7Z,10Z,13Z,16Z)/16:1(9Z)) + Glycerol 3-phosphate => PGP(22:5(4Z,7Z,10Z,13Z,16Z)/16:1(9Z)) + Cytidine monophosphate; enzyme: CDP-diacylglycerol--glycerol-3-phosphate 3-phosphatidyltransferase, mitochondrial (Pgs1)

Proteins:
Glycerol-3-phosphate dehydrogenase [NAD(+)], cytoplasmic (Gpd1, P13707); Glycerol-3-phosphate dehydrogenase [NAD(+)], cytoplasmic (Gpd1, Q5DTS5); 1-Acyl-sn-glycerol-3-phosphate acyltransferase epsilon (Agpat5, Q9D1E8); 1-acyl-sn-glycerol-3-phosphate acyltransferase epsilon (Agpat5, Q8CGN6); Phosphatidate cytidylyltransferase 2 (Cds2, Q99L43); Phosphatidate cytidylyltransferase 2 (Cds2, Q6NSU1); CDP-diacylglycerol--glycerol-3-phosphate 3-phosphatidyltransferase, mitochondrial (Pgs1, Q8BHF7); CDP-diacylglycerol--glycerol-3-phosphate 3-phosphatidyltransferase, mitochondrial (Pgs1, Q8R4R7); Phosphatidylglycerophosphatase and protein-tyrosine phosphatase 1 (Ptpmt1, Q66GT5); Phosphatidylglycerophosphatase and protein-tyrosine phosphatase 1 (Ptpmt1, Q9D622); Glycerol-3-phosphate acyltransferase; Cardiolipin synthase

Genes in the diagram:
Gpam, Crls1

Metabolites:
CDP-DG(18:0/22:5(4Z,7Z,10Z,13Z,16Z)); CDP-DG(22:5(4Z,7Z,10Z,13Z,16Z)/16:1(9Z)); Coenzyme A; Cytidine monophosphate; Cytidine triphosphate; Dihydroxyacetone phosphate; Glycerol 3-phosphate; Hydrogen Ion; LysoPA(22:5(4Z,7Z,10Z,13Z,16Z)/0:0); NAD; NADH; Osbondoyl-CoA; PA(22:5(4Z,7Z,10Z,13Z,16Z)/16:1(9Z)); Palmitoleyl-CoA; PG(16:0/16:0); PGP(22:5(4Z,7Z,10Z,13Z,16Z)/16:1(9Z)); Phosphate; Pyrophosphate; Water

References:
PMID 3027100, PMID 3755721, PMID 3015943, PMID 1721057, PMID 16682971, PMID 16141072